AGORA2 Campylobacter coli LMG 23342: Propanoate metabolism
Organism: Campylobacter coli LMG 23342
12 reactions and 21 genes.

1. 2-Hydroxybutyrate:NAD+ Oxidoreductase (2HBO), EC 1.1.1.27
   2-Hydroxybutyrate + NAD+ <-> 2-Oxobutanoate + H+ + NADH  (cytosol)
   Genes: WP_002831617.1 or CCO78_RS05355

2. ATP:branched-chain-fatty-acid 1-phosphotransferase (BFAPT)
   ATP + H+ + Isobutyrate, 2-Methylpropanoate <-> 2-Methylpropanoyl phosphate + ADP  (cytosol)
   Genes: FOC43_RS01210 [WP_002777587.1]

3. 3-Oxopropanoate:NADP+ oxidoreductase (decarboxylating, CoA-acetylating) (MMSAD5)
   CoA + 3-oxopropanoate + NADP+ <-> H+ + Malonyl-CoA + NADPH  (cytosol)
   Genes: WP_002804984.1 or CCO78_RS05445

4. Malonyl CoA pyruvate carboxytransferase (MALCOAPYRCT)
   Malonyl-CoA + Pyruvate <-> Acetyl-CoA + Oxaloacetate  (cytosol)
   Genes: FOC43_RS02125 [WP_002777170.1] or CCO78_RS05065

5. 2-Methylcitrate Synthase (MCITS), EC 2.3.3.5
   H2O + Oxaloacetate + Propanoyl-CoA -> 2-methylcitrate(3-) + CoA + H+  (cytosol)
   Genes: CCO78_RS04400 or WP_002833082.1

6. 2-methylcitrate dehydratase (MCITD), EC 4.2.1.79
   2-methylcitrate(3-) -> (Z)-but-2-ene-1,2,3-tricarboxylate + H2O  (cytosol)
   Genes: CCO78_RS04405 or WP_002829456.1 or prpD [WP_002794094.1]

7. 2-methylisocitrate dehydratase (MICITD), EC 4.2.1.99
   (Z)-but-2-ene-1,2,3-tricarboxylate + H2O -> (2S,3R)-3-hydroxybutane-1,2,3-tricarboxylate  (cytosol)

8. methylisocitrate lyase (MCITL2), EC 4.1.3.30
   (2S,3R)-3-hydroxybutane-1,2,3-tricarboxylate <-> Pyruvate + Succinate  (cytosol)
   Genes: prpB [WP_002778052.1] or CCO78_RS04395

9. S 2 Methyl 3 oxopropanoyl CoA pyruvate carboxyltransferase (PYRCT)
   (S)-methylmalonyl-CoA(5-) + Pyruvate <-> Oxaloacetate + Propanoyl-CoA  (cytosol)
   Genes: FOC43_RS02125 [WP_002777170.1] or CCO78_RS05065

10. Phosphate acetyltransferase (PTA2), EC 2.3.1.8
   phosphate + Propanoyl-CoA -> CoA + Propanoyl phosphate  (cytosol)
   Genes: WP_002784232.1 or CCO78_RS06205

11. Propionate kinase (PPAKr), EC 2.7.2.1
   ADP + Propanoyl phosphate <-> ATP + Propionate  (cytosol)
   Genes: CCO78_RS06200 or FOC43_RS04170 [WP_002781587.1]

12. Acetate Coenzyme A Ligase (ADP-Forming) (ACCOAL), EC 6.2.1.13
   ATP + CoA + Propionate -> ADP + phosphate + Propanoyl-CoA  (cytosol)
   Genes: (WP_002831358.1 or CCO78_RS04390 or CCO78_RS02820) and unknown gene